One subsystem of KBase model GCF_000021925.1, a genome-scale metabolic model of Desulfitobacterium hafniense DCB-2: 16 reactions and 28 genes.
The model file names no subsystems; reactions are grouped by the subsystem or pathway that their identifiers have in BiGG, VMH, KEGG or MetaCyc, so a group may be only a fragment of its pathway.

reaction | equation | compartment | EC | gene rule | PMID
ATP:oxaloacetate carboxy-lyase (transphosphorylating;phosphoenolpyruvate-forming) | ATP + Oxaloacetate => ADP + CO2 + Phosphoenolpyruvate | cytosol | 4.1.1.49 | DHAF_RS05695 | -
ATP:pyruvate 2-O-phosphotransferase | ATP + Pyruvate <=> ADP + Phosphoenolpyruvate + H+ | cytosol | 2.7.1.40 | DHAF_RS13780 | -
2-phospho-D-glycerate hydro-lyase (phosphoenolpyruvate-forming) | 2-Phospho-D-glycerate <=> H2O + Phosphoenolpyruvate | cytosol | 4.2.1.11 | DHAF_RS10305 and DHAF_RS23515 | -
D-Glyceraldehyde-3-phosphate:NAD+ oxidoreductase(phosphorylating) | NAD + Phosphate + Glyceraldehyde3-phosphate <=> NADH + H+ + 1,3-Bisphospho-D-glycerate | cytosol | 1.2.1.12, 1.2.1.59 | DHAF_RS13910 and DHAF_RS13235 and DHAF_RS13785 | -
ATP:3-phospho-D-glycerate 1-phosphotransferase | ATP + 3-Phosphoglycerate <=> ADP + 1,3-Bisphospho-D-glycerate | cytosol | 2.7.2.3 | DHAF_RS23530 | -
D-glyceraldehyde-3-phosphate aldose-ketose-isomerase | Glyceraldehyde3-phosphate <=> Glycerone-phosphate | cytosol | 5.3.1.1 | DHAF_RS23525 and DHAF_RS13225 | -
glycogen synthase (ADPGlc) | ADPglucose + glycogen(n-1) <=> ADP + Glycogen | cytosol | 2.4.1.21 | DHAF_RS15965 | -
ATP:beta-D-glucose 6-phosphotransferase | ATP + beta-D-Glucose <=> ADP + H+ + beta-D-Glucose 6-phosphate | cytosol | 2.7.1.1, 2.7.1.2 | DHAF_RS15840 | -
beta-D-Glucose 6-phosphate ketol-isomerase | beta-D-Glucose 6-phosphate <=> D-fructose-6-phosphate | cytosol | 5.3.1.9 | DHAF_RS15955 | -
alpha-D-Glucose 6-phosphate ketol-isomerase | D-glucose-6-phosphate <=> beta-D-Glucose 6-phosphate | cytosol | 5.1.3.15, 5.3.1.9 | DHAF_RS15955 | -
2-Phospho-D-glycerate 2,3-phosphomutase | 2-Phospho-D-glycerate <=> 3-Phosphoglycerate | cytosol | 5.4.2.1, 5.4.2.11, 5.4.2.12 | DHAF_RS14915 or DHAF_RS23520 | -
Ethanol:NAD+ oxidoreductase | NAD + Ethanol <=> NADH + H+ + Acetaldehyde | cytosol | 1.1.1.1, 1.1.1.71 | DHAF_RS10835 and DHAF_RS02645 and DHAF_RS02995 and DHAF_RS21010 and DHAF_RS19580 | -
Acetaldehyde:NAD+ oxidoreductase | H2O + NAD + Acetaldehyde => NADH + Acetate + 2 H+ | cytosol | 1.2.1.3, 1.2.1.5 | DHAF_RS10840 and DHAF_RS01025 | -
Acetate:CoA ligase (AMP-forming) | ATP + CoA + Acetate <=> PPi + AMP + Acetyl-CoA + H+ | cytosol | 6.2.1.1 | DHAF_RS02415 | -
pyruvate:thiamin diphosphate acetaldehydetransferase (decarboxylating) | Pyruvate + TPP + H+ => CO2 + 2-Hydroxyethyl-ThPP | cytosol | 1.2.4.1, 2.2.1.6, 4.1.1.1 | DHAF_RS12310 and DHAF_RS18025 and DHAF_RS12315 and DHAF_RS18020 | -
alpha-D-Glucose 1-phosphate 1,6-phosphomutase | Glucose-1-phosphate <=> D-glucose-6-phosphate | cytosol | 5.4.2.2, 5.4.2.5 | DHAF_RS14085 | -

Subsystem: Glycolysis / Gluconeogenesis